# Nucleotide metabolism - Salicibibacter cibi
KEGG pathway scib01232
Organism: Salicibibacter cibi (Prokaryotes > Bacteria > Bacilli > Salicibibacter)
Genes are placed on KEGG's reference pathway by orthology. The organism may not use every step.
Class: Pathway map

Deoxyribonucleotide biosynthesis, ADP/GDP/CDP/UDP => dATP/dGTP/dCTP/dUTP (module M00053, complete in this genome)
(1) ADP => dADP. dADP + Thioredoxin disulfide + H2O <=> Thioredoxin + ADP (R02017, EC 1.17.4.1). Catalysed by ribonucleoside-diphosphate reductase alpha chain: HUG20_18455; ribonucleoside-diphosphate reductase beta chain: HUG20_01550, HUG20_03410, HUG20_18465.
(2) dADP <=> dATP. ATP + dADP <=> ADP + dATP (R01137, EC 2.7.4.6). Catalysed by nucleoside-diphosphate kinase: ndk (HUG20_08170).
(3) New starting compound: GDP => dGDP. dGDP + Thioredoxin disulfide + H2O <=> GDP + Thioredoxin (R02019, EC 1.17.4.1). Catalysed by ribonucleoside-diphosphate reductase alpha chain: HUG20_18455; ribonucleoside-diphosphate reductase beta chain: HUG20_01550, HUG20_03410, HUG20_18465.
(4) dGDP <=> dGTP. ATP + dGDP <=> ADP + dGTP (R01857, EC 2.7.4.6). Catalysed by nucleoside-diphosphate kinase: ndk.
(5) New starting compound: CDP => dCDP. dCDP + Thioredoxin disulfide + H2O <=> Thioredoxin + CDP (R02024, EC 1.17.4.1). Catalysed by ribonucleoside-diphosphate reductase alpha chain: HUG20_18455; ribonucleoside-diphosphate reductase beta chain: HUG20_01550, HUG20_03410, HUG20_18465.
(6) dCDP <=> dCTP. ATP + dCDP <=> ADP + dCTP (R02326, EC 2.7.4.6). Catalysed by nucleoside-diphosphate kinase: ndk.
(7) New starting compound: UDP <=> dUDP. dUDP + Thioredoxin disulfide + H2O <=> Thioredoxin + UDP (R02018, EC 1.17.4.1). Catalysed by ribonucleoside-diphosphate reductase alpha chain: HUG20_18455; ribonucleoside-diphosphate reductase beta chain: HUG20_01550, HUG20_03410, HUG20_18465.
(8) dUDP <=> dUTP. ATP + dUDP <=> ADP + dUTP (R02331, EC 2.7.4.6). Catalysed by nucleoside-diphosphate kinase: ndk.

Pyrimidine deoxyribonucleotide biosynthesis, UDP => dTTP (module M00938, complete in this genome)
(1) UDP <=> dUDP. Reaction R02018 (HUG20_18455, HUG20_01550, HUG20_03410, HUG20_18465), as in step 7 of module M00053.
(2) dUDP <=> dUTP. Reaction R02331 (ndk), as in step 8 of module M00053.
(3) dUTP => dUMP. dUTP + H2O <=> dUMP + Diphosphate (R02100, EC 3.6.1.23). Catalysed by dUTP diphosphatase: HUG20_06000.
(4) dUMP => dTMP. dUMP + 5,10-Methylenetetrahydrofolate <=> Dihydrofolate + dTMP (R02101, EC 2.1.1.45). Catalysed by thymidylate synthase: HUG20_16435.
(5) dTMP => dTDP. ATP + dTMP <=> ADP + dTDP (R02094, EC 2.7.4.9). Catalysed by dTMP kinase: HUG20_00275.
(6) dTDP <=> dTTP. ATP + dTDP <=> ADP + dTTP (R02093, EC 2.7.4.6). Catalysed by nucleoside-diphosphate kinase: ndk.

Guanine ribonucleotide biosynthesis, IMP => GDP,GTP (module M00050, complete in this genome)
(1) IMP => Xanthosine 5'-phosphate. IMP + NAD+ + H2O <=> Xanthosine 5'-phosphate + NADH + H+ (R01130, EC 1.1.1.205). Catalysed by IMP dehydrogenase: guaB (HUG20_00045).
(2) Xanthosine 5'-phosphate => GMP. ATP + Xanthosine 5'-phosphate + Ammonia <=> AMP + Diphosphate + GMP (R01230, EC 6.3.5.2). Catalysed by GMP synthase (glutamine-hydrolysing): guaA (HUG20_04675). Alternatively: ATP + Xanthosine 5'-phosphate + L-Glutamine + H2O <=> AMP + Diphosphate + GMP + L-Glutamate (R01231, EC 6.3.5.2). Catalysed by GMP synthase (glutamine-hydrolysing): guaA.
(3) GMP <=> GDP. ATP + GMP <=> ADP + GDP (R00332, EC 2.7.4.8). Catalysed by guanylate kinase: gmk (HUG20_12190).
(4) GDP <=> GTP. ATP + GDP <=> ADP + GTP (R00330, EC 2.7.4.6). Catalysed by nucleoside-diphosphate kinase: ndk.

Pyrimidine ribonucleotide biosynthesis, UMP => UDP/UTP,CDP/CTP (module M00052, complete in this genome)
(1) UMP <=> UDP. ATP + UMP <=> ADP + UDP (R00158, EC 2.7.4.22). Catalysed by uridylate kinase: HUG20_10245.
(2) UDP <=> UTP. ATP + UDP <=> ADP + UTP (R00156, EC 2.7.4.6). Catalysed by nucleoside-diphosphate kinase: ndk.
(3) UTP => CTP. ATP + UTP + Ammonia <=> ADP + Orthophosphate + CTP (R00571, EC 6.3.4.2). Catalysed by CTP synthase: HUG20_18310. Alternatively: ATP + UTP + L-Glutamine + H2O <=> ADP + Orthophosphate + CTP + L-Glutamate (R00573, EC 6.3.4.2). Catalysed by CTP synthase: HUG20_18310.
(4) CTP <=> CDP. ATP + CDP <=> ADP + CTP (R00570, EC 2.7.4.6). Catalysed by nucleoside-diphosphate kinase: ndk.

Adenine ribonucleotide biosynthesis, IMP => ADP,ATP (module M00049, complete in this genome)
(1) IMP => N6-(1,2-Dicarboxyethyl)-AMP. GTP + IMP + L-Aspartate <=> GDP + Orthophosphate + N6-(1,2-Dicarboxyethyl)-AMP (R01135, EC 6.3.4.4). Catalysed by adenylosuccinate synthase: HUG20_18830.
(2) N6-(1,2-Dicarboxyethyl)-AMP => AMP. N6-(1,2-Dicarboxyethyl)-AMP <=> Fumarate + AMP (R01083, EC 4.3.2.2). Catalysed by adenylosuccinate lyase: purB (HUG20_05005).
(3) AMP <=> ADP. ATP + AMP <=> 2 ADP (R00127, EC 2.7.4.3). Catalysed by adenylate kinase: HUG20_00925.
(4) ADP <=> ATP. ATP + NDP <=> ADP + Nucleoside triphosphate (R00331, EC 2.7.4.6). Catalysed by nucleoside-diphosphate kinase: ndk.

Adenine ribonucleotide degradation, AMP => Urate (module M00958, partly present)
(1) AMP => IMP. Reaction R00181. No gene is listed for this step.
(2) IMP => Inosine. IMP + H2O <=> Inosine + Orthophosphate (R01126, EC 3.1.3.5). Catalysed by 5'-nucleotidase: HUG20_11245.
(3) From the substrate of step 1: AMP => Adenosine. AMP + H2O <=> Adenosine + Orthophosphate (R00183, EC 3.1.3.5). Catalysed by 5'-nucleotidase: HUG20_11245.
(4) Adenosine => Inosine. Adenosine + H2O <=> Inosine + Ammonia (R01560, EC 3.5.4.4). Catalysed by purine-nucleoside/S-methyl-5'-thioadenosine phosphorylase / adenosine deaminase: pgeF (HUG20_12310).
(5) Inosine <=> Hypoxanthine. Inosine + Orthophosphate <=> Hypoxanthine + alpha-D-Ribose 1-phosphate (R01863, EC 2.4.2.1). Catalysed by purine-nucleoside phosphorylase: HUG20_07855, HUG20_07860; purine-nucleoside/S-methyl-5'-thioadenosine phosphorylase / adenosine deaminase: pgeF.
(6) Hypoxanthine => Xanthine. Hypoxanthine + NAD+ + H2O <=> Xanthine + NADH + H+ (R01768, EC 1.17.1.4). Catalysed by xanthine dehydrogenase molybdenum-binding subunit: HUG20_14835.
(7) Xanthine => Urate. Xanthine + NAD+ + H2O <=> Urate + NADH + H+ (R02103, EC 1.17.1.4). Catalysed by xanthine dehydrogenase molybdenum-binding subunit: HUG20_14835.

Guanine ribonucleotide degradation, GMP => Urate (module M00959, partly present)
(1) GMP => Guanosine. GMP + H2O <=> Guanosine + Orthophosphate (R01227, EC 3.1.3.5). Catalysed by 5'-nucleotidase: HUG20_11245.
(2) Guanosine <=> Guanine. Guanosine + Orthophosphate <=> Guanine + alpha-D-Ribose 1-phosphate (R02147, EC 2.4.2.1). Catalysed by purine-nucleoside phosphorylase: HUG20_07855, HUG20_07860; purine-nucleoside/S-methyl-5'-thioadenosine phosphorylase / adenosine deaminase: pgeF.
(3) Guanine => Xanthine. Reaction R01676. No gene is listed for this step.
(4) Xanthine => Urate. Reaction R02103 (HUG20_14835), as in step 7 of module M00958.

Further reactions
- Adenine <=> AMP. AMP + Diphosphate <=> Adenine + 5-Phospho-alpha-D-ribose 1-diphosphate (R00190, EC 2.4.2.7). Catalysed by adenine phosphoribosyltransferase: HUG20_06530.
- Adenine => Hypoxanthine. Adenine + H2O <=> Hypoxanthine + Ammonia (R01244, EC 3.5.4.2). Catalysed by adenine deaminase: HUG20_05065, HUG20_14730, ade (HUG20_14940).
- Hypoxanthine => IMP. IMP + Diphosphate <=> Hypoxanthine + 5-Phospho-alpha-D-ribose 1-diphosphate (R01132, EC 2.4.2.8). Catalysed by hypoxanthine phosphoribosyltransferase: hpt (HUG20_00520).
- dGMP => Deoxyguanosine. dGMP + H2O <=> Deoxyguanosine + Orthophosphate (R01968, EC 3.1.3.5). Catalysed by 5'-nucleotidase: HUG20_11245.
- Deoxyguanosine <=> Guanine. Deoxyguanosine + Orthophosphate <=> Guanine + 2-Deoxy-D-ribose 1-phosphate (R01969, EC 2.4.2.1). Catalysed by purine-nucleoside phosphorylase: HUG20_07855, HUG20_07860.
- Guanine => GMP. GMP + Diphosphate <=> Guanine + 5-Phospho-alpha-D-ribose 1-diphosphate (R01229, EC 2.4.2.8). Catalysed by hypoxanthine phosphoribosyltransferase: hpt.
- dGMP <=> dGDP. ATP + dGMP <=> ADP + dGDP (R02090, EC 2.7.4.8). Catalysed by guanylate kinase: gmk.
- Uracil => UMP. UMP + Diphosphate <=> Uracil + 5-Phospho-alpha-D-ribose 1-diphosphate (R00966, EC 2.4.2.9). Catalysed by uracil phosphoribosyltransferase: upp (HUG20_18210); pyrimidine operon attenuation protein / uracil phosphoribosyltransferase: pyrR (HUG20_12260).
- UMP => Uridine. UMP + H2O <=> Uridine + Orthophosphate (R00963, EC 3.1.3.5). Catalysed by 5'-nucleotidase: HUG20_11245.
- Uridine <=> Uracil. Uridine + Orthophosphate <=> Uracil + alpha-D-Ribose 1-phosphate (R01876, EC 2.4.2.2). Catalysed by pyrimidine-nucleoside phosphorylase: HUG20_15835.
- CMP => Cytidine. CMP + H2O <=> Cytidine + Orthophosphate (R00511, EC 3.1.3.5). Catalysed by 5'-nucleotidase: HUG20_11245.
- CMP <=> CDP. ATP + CMP <=> ADP + CDP (R00512, EC 2.7.4.25). Catalysed by CMP/dCMP kinase: HUG20_08075.
- Cytidine => Uridine. Cytidine + H2O <=> Uridine + Ammonia (R01878, EC 3.5.4.5). Catalysed by cytidine deaminase: HUG20_07205.
- Cytidine <=> Cytosine. Cytidine + Orthophosphate <=> Cytosine + alpha-D-Ribose 1-phosphate (R02296, EC 2.4.2.2). Catalysed by pyrimidine-nucleoside phosphorylase: HUG20_15835.
- dUMP => dUDP. ATP + dUMP <=> ADP + dUDP (R02098, EC 2.7.4.9). Catalysed by dTMP kinase: HUG20_00275.
- dUMP => Deoxyuridine. dUMP + H2O <=> Deoxyuridine + Orthophosphate (R02102, EC 3.1.3.5). Catalysed by 5'-nucleotidase: HUG20_11245.
- dCMP => Deoxycytidine. dCMP + H2O <=> Deoxycytidine + Orthophosphate (R01664, EC 3.1.3.5). Catalysed by 5'-nucleotidase: HUG20_11245.
- dCMP <=> dCDP. ATP + dCMP <=> ADP + dCDP (R01665, EC 2.7.4.25). Catalysed by CMP/dCMP kinase: HUG20_08075.
- Deoxycytidine => Deoxyuridine. Deoxycytidine + H2O <=> Deoxyuridine + Ammonia (R02485, EC 3.5.4.5). Catalysed by cytidine deaminase: HUG20_07205.
- dCTP => dUTP. dCTP + H2O <=> dUTP + Ammonia (R02325, EC 3.5.4.13). Catalysed by dCTP deaminase: dcd (HUG20_13880).
- dTMP => Thymidine. dTMP + H2O <=> Thymidine + Orthophosphate (R01569, EC 3.1.3.5). Catalysed by 5'-nucleotidase: HUG20_11245.
- Thymidine <=> Thymine. Thymidine + Orthophosphate <=> Thymine + 2-Deoxy-D-ribose 1-phosphate (R01570, EC 2.4.2.2). Catalysed by pyrimidine-nucleoside phosphorylase: HUG20_15835.
- Adenosine <=> Adenine. Adenosine + Orthophosphate <=> Adenine + alpha-D-Ribose 1-phosphate (R01561, EC 2.4.2.1). Catalysed by purine-nucleoside phosphorylase: HUG20_07855, HUG20_07860; purine-nucleoside/S-methyl-5'-thioadenosine phosphorylase / adenosine deaminase: pgeF.
- Xanthine => Xanthosine 5'-phosphate. Xanthosine 5'-phosphate + Diphosphate <=> Xanthine + 5-Phospho-alpha-D-ribose 1-diphosphate (R02142, EC 2.4.2.8). Catalysed by hypoxanthine phosphoribosyltransferase: hpt.
- Xanthosine 5'-phosphate => Xanthosine. Xanthosine 5'-phosphate + H2O <=> Xanthosine + Orthophosphate (R02719, EC 3.1.3.5). Catalysed by 5'-nucleotidase: HUG20_11245.
- Xanthosine <=> Xanthine. Xanthosine + Orthophosphate <=> Xanthine + alpha-D-Ribose 1-phosphate (R02297, EC 2.4.2.1). Catalysed by purine-nucleoside phosphorylase: HUG20_07855, HUG20_07860.
- XTP => Xanthosine 5'-phosphate. XTP + H2O <=> Xanthosine 5'-phosphate + Diphosphate (R02720, EC 3.6.1.66). Catalysed by XTP/dITP diphosphohydrolase: HUG20_14435.
- dIDP <=> dITP. ATP + dIDP <=> ADP + dITP (R03530, EC 2.7.4.6). Catalysed by nucleoside-diphosphate kinase: ndk.
- dITP => 2'-Deoxyinosine 5'-phosphate. dITP + H2O <=> 2'-Deoxyinosine 5'-phosphate + Diphosphate (R03531, EC 3.6.1.66). Catalysed by XTP/dITP diphosphohydrolase: HUG20_14435.
- 2'-Deoxyinosine 5'-phosphate => Deoxyinosine. 2'-Deoxyinosine 5'-phosphate + H2O <=> Deoxyinosine + Orthophosphate (R12958, EC 3.1.3.5). Catalysed by 5'-nucleotidase: HUG20_11245.
- Deoxyinosine <=> Hypoxanthine. Deoxyinosine + Orthophosphate <=> Hypoxanthine + 2-Deoxy-D-ribose 1-phosphate (R02748, EC 2.4.2.1). Catalysed by purine-nucleoside phosphorylase: HUG20_07855, HUG20_07860.
- IDP <=> ITP. ATP + IDP <=> ADP + ITP (R00722, EC 2.7.4.6). Catalysed by nucleoside-diphosphate kinase: ndk.
- dAMP <=> dADP. ATP + dAMP <=> ADP + dADP (R01547, EC 2.7.4.3). Catalysed by adenylate kinase: HUG20_00925.
- dAMP => Deoxyadenosine. dAMP + H2O <=> Deoxyadenosine + Orthophosphate (R02088, EC 3.1.3.5). Catalysed by 5'-nucleotidase: HUG20_11245.
- Deoxyadenosine <=> Adenine. Deoxyadenosine + Orthophosphate <=> Adenine + 2-Deoxy-D-ribose 1-phosphate (R02557, EC 2.4.2.1). Catalysed by purine-nucleoside phosphorylase: HUG20_07855, HUG20_07860.

Modules complete in this genome
- Adenine ribonucleotide biosynthesis, IMP => ADP,ATP (M00049)
- Guanine ribonucleotide biosynthesis, IMP => GDP,GTP (M00050)
- Pyrimidine ribonucleotide biosynthesis, UMP => UDP/UTP,CDP/CTP (M00052)
- Deoxyribonucleotide biosynthesis, ADP/GDP/CDP/UDP => dATP/dGTP/dCTP/dUTP (M00053)
- Pyrimidine deoxyribonucleotide biosynthesis, UDP => dTTP (M00938)
